One subsystem of GCA_013304445.1 (dienerlab/2026_strain_course), a genome-scale metabolic model of an organism or community that the file does not name: 6 reactions and 4 genes.

- H+ + L-Lysine -> CO2 + Cadaverine in the cytosol. L-lysine carboxy-lyase (cadaverine-forming) (EC 4.1.1.18), no gene assigned.
- 2 H+ + NADH + beta-Alanine <-> H2O + NAD + 3-Aminopropanal in the cytosol. 3-aminopropanal:NAD+ oxidoreductase (EC 1.2.1.3), encoded by JAAITA010000005_1_72 or JAAITA010000025_1_12.
- 2-Oxoglutarate + Putrescine -> L-Glutamate + 4-Aminobutanal in the cytosol. putrescine:2-oxoglutarate aminotransferase (EC 2.6.1.82), encoded by JAAITA010000002_1_233.
- 2-Oxoglutarate + 5-Aminopentanoate <-> L-Glutamate + 5-Oxopentanoate in the cytosol. 5-Aminopentanoate:2-oxoglutarate aminotransferase (EC 2.6.1.48), encoded by JAAITA010000003_1_11.
- H2O + NAD + 4-Aminobutanal -> 2 H+ + NADH + GABA in the cytosol. 4-aminobutanal:NAD+ 1-oxidoreductase (EC 1.2.1.3), encoded by JAAITA010000005_1_72 or JAAITA010000025_1_12.
- 4-Aminobutanal <-> H2O + 1-Pyrroline in the cytosol. rxn05118 (EC 2.6.1.82), encoded by JAAITA010000002_1_233.

Subsystem: L-lysine degradation I